One subsystem of Listeria_monocytogenes_FSL_R2_561 (opencobra/cobratoolbox), a genome-scale metabolic model of Listeria monocytogenes: 4 reactions and 5 genes.

1. Alanyl Aminopeptidase (Cys-Gly), EC 3.4.11.1, 3.4.11.2, 3.4.11.23
   L-cysteinylglycine + H2O -> L-cysteine + Glycine  (cytosol)
   Genes: 393126.8.peg.1431 or 393126.8.peg.1793

2. Gamma-Glutamylcysteine Synthetase, EC 6.3.2.2
   ATP + L-cysteine + L-glutamate(1-) -> ADP + gamma-L-Glutamyl-L-cysteine + H+ + phosphate  (cytosol)
   Genes: 393126.8.peg.2879

3. Glutathione Synthetase, EC 6.3.2.3
   ATP + gamma-L-Glutamyl-L-cysteine + Glycine -> ADP + Reduced glutathione + H+ + phosphate  (cytosol)
   Genes: 393126.8.peg.2879

4. glutathione disulfide reductase
   2 Reduced glutathione + NADP+ <-> Oxidized glutathione + H+ + NADPH  (cytosol)
   Genes: 393126.8.peg.932 or 393126.8.peg.1511

Genes: 393126.8.peg.1431, 393126.8.peg.1793, 393126.8.peg.2879, 393126.8.peg.932, 393126.8.peg.1511

Subsystem: Glutathione metabolism